SRR9220127.asm1 (Gibbons-Lab/2021_microbiome_course_data): Nucleotides and nucleic acids
Organism: an organism or community that the file does not name
5 reactions and 5 genes.
The model file names no subsystems; reactions are grouped by the subsystem or pathway that their identifiers have in BiGG, VMH, KEGG or MetaCyc, so a group may be only a fragment of its pathway.

reaction | equation | compartment | EC | gene rule | PMID
3NUCLE4: 3  nucleotidase  guanosine 3  phosphate | Guanosine 3 phosphate + H2O <=> Guanosine + Phosphate | cytosol | 3.1.3.6 | k141_240_172 | -
ADADir: Deoxycytidine kinase | ATP + Deoxycytidine => ADP + DCMP + H+ | cytosol | 2.7.1.145, 2.7.1.213, 2.7.1.74 | k141_691_8 | -
PRFGS_1: Phosphoribosylformylglycinamidine synthase | ATP + N2-Formyl-N1-(5-phospho-D-ribosyl)glycinamide + L-Glutamine + H2O => ADP + 2-(Formamido)-N1-(5-phospho-D-ribosyl)acetamidine + L-Glutamate + 2 H+ + Phosphate | cytosol | 6.3.5.3 | k141_741_16 | -
PRAIS_1: Phosphoribosylaminoimidazole synthetase | ATP + 2-(Formamido)-N1-(5-phospho-D-ribosyl)acetamidine => ADP + 5-amino-1-(5-phospho-D-ribosyl)imidazole + H+ + Phosphate | cytosol | 6.3.3.1 | k141_648_221 | -
URIC: Uricase | 2 H2O + O2 + Urate => Allantoin + CO2 + Hydrogen peroxide | cytosol | 1.7.3.3 | k141_111_62 | -

Genes: k141_240_172, k141_691_8, k141_648_221, k141_741_16, k141_111_62